glyphosate degradation III in an organism or community that the file does not name
Subsystem of GCA_014931415.1 (dienerlab/2026_strain_course), a genome-scale metabolic model of an organism or community that the file does not name. It holds 6 reactions and 5 genes.

1. diphosphate phosphohydrolase (rxn00001_c0), EC 3.6.1.1
   H2O + PPi -> 2 Phosphate + H+  (cytosol)
   Genes: CP063121_1_643 or CP063121_1_79

2. Triphosphate phosphohydrolase (rxn00106_c0), EC 3.6.1.1
   H2O + Triphosphate -> PPi + Phosphate + H+  (cytosol)
   Genes: CP063121_1_643 or CP063121_1_79

3. AMP:diphosphate phospho-D-ribosyltransferase (rxn00139_c0), EC 2.4.2.7
   PRPP + Adenine -> PPi + H+ + AMP  (cytosol)
   Genes: CP063121_1_1156 or CP063121_1_1710 or CP063121_1_550

4. GMP:diphosphate 5-phospho-alpha-D-ribosyltransferase (rxn00915_c0), EC 2.4.2.7
   PRPP + Guanine -> PPi + H+ + GMP  (cytosol)
   Genes: CP063121_1_1156 or CP063121_1_1710 or CP063121_1_550

5. 1-(5'-Phosphoribosyl)-5-amino-4-imidazolecarboxamide:pyrophosphate phosphoribosyltransferase (rxn03039_c0), EC 2.4.2.7
   PRPP + 5-Amino-4-imidazolecarboxyamide -> PPi + H+ + AICAR  (cytosol)
   Genes: CP063121_1_1710

6. adenine phosphoribosyltransferase (rxn12778_c0), EC 2.4.2.7
   PPi + H+ + AICAR <-> PRPP + C04051  (cytosol)
   Genes: CP063121_1_1710